Cardiolipin Biosynthesis CL(i-12:0/13:0/22:0/24:0) (SMP0228036)

Organism: Homo sapiens
Category: Metabolite Pathway / Metabolic

Summary:
Cardiolipin (CL) is an important component of the inner mitochondrial membrane where it constitutes about 20% of the total lipid composition. It is essential for the optimal function of numerous enzymes that are involved in mitochondrial energy metabolism (Wikipedia). Cardiolipin biosynthesis occurs mainly in the mitochondria, but there also exists an alternative synthesis route for CDP-diacylglycerol that takes place in the endoplasmic reticulum. This second route may supplement this pathway. All membrane-localized enzymes are coloured dark green in the image. First, dihydroxyacetone phosphate (or glycerone phosphate) from glycolysis is used by the cytosolic enzyme glycerol-3-phosphate dehydrogenase [NAD(+)] to synthesize sn-glycerol 3-phosphate. Second, the mitochondrial outer membrane enzyme glycerol-3-phosphate acyltransferase esterifies an acyl-group to the sn-1 position of sn-glycerol 3-phosphate to form 1-acyl-sn-glycerol 3-phosphate (lysophosphatidic acid or LPA). Third, the enzyme 1-acyl-sn-glycerol-3-phosphate acyltransferase converts LPA into phosphatidic acid (PA or 1,2-diacyl-sn-glycerol 3-phosphate) by esterifying an acyl-group to the sn-2 position of the glycerol backbone. PA is then transferred to the inner mitochondrial membrane to continue cardiolipin synthesis. Fourth, magnesium-dependent phosphatidate cytidylyltransferase catalyzes the conversion of PA into CDP-diacylglycerol. Fifth, CDP-diacylglycerol--glycerol-3-phosphate 3-phosphatidyltransferase synthesizes phosphatidylglycerophosphate (PGP). Sixth, phosphatidylglycerophosphatase and protein-tyrosine phosphatase dephosphorylates PGP to form phosphatidylglycerol (PG). Last, cardiolipin synthase catalyzes the synthesis of cardiolipin by transferring a phosphatidyl group from a second CDP-diacylglycerol to PG. It requires a divalent metal cation cofactor.

Proteins:
Glycerol-3-phosphate dehydrogenase [NAD(+)], cytoplasmic (GPD1, P21695); 1-Acyl-sn-glycerol-3-phosphate acyltransferase epsilon (AGPAT5, Q9NUQ2); Phosphatidate cytidylyltransferase 2 (CDS2, O95674); CDP-diacylglycerol--glycerol-3-phosphate 3-phosphatidyltransferase, mitochondrial (PGS1, Q32NB8); Phosphatidylglycerophosphatase and protein-tyrosine phosphatase 1 (PTPMT1, Q8WUK0); Cardiolipin synthase (CRLS1, Q9UJA2); Glycerol-3-phosphate acyltransferase

Genes in the diagram:
GPAM

Metabolites:
CDP-DG(22:0/24:0); Coenzyme A; Cytidine monophosphate; Cytidine triphosphate; Dihydroxyacetone phosphate; Glycerol 3-phosphate; Hydrogen Ion; Isododecanoyl-CoA; LysoPA(i-12:0/0:0); NAD; NADH; PG(16:0/16:0); Phosphate; Pyrophosphate; Tridecanoyl-CoA; Water

Reactions among these elements:
1. Dihydroxyacetone phosphate + NADH => Glycerol 3-phosphate + NAD; enzyme: Glycerol-3-phosphate dehydrogenase [NAD(+)], cytoplasmic (GPD1)
2. Isododecanoyl-CoA + Glycerol 3-phosphate => Coenzyme A + LysoPA(i-12:0/0:0); enzyme: Glycerol-3-phosphate acyltransferase (GPAM)

References:
PMID 16678169, PMID 21173190, PMID 22409430, PMID 18238778, PMID 16460752, PMID 24549054, PMID 7772607, PMID 14702039, PMID 17974005